One subsystem of Aggregatibacter aphrophilus NJ8700 (cgj-tang/MAMBO_MCMC_run), a genome-scale metabolic model of Aggregatibacter aphrophilus NJ8700: 7 reactions and 8 genes.
The model file names no subsystems; reactions are grouped by the subsystem or pathway that their identifiers have in BiGG, VMH, KEGG or MetaCyc, so a group may be only a fragment of its pathway.

1. NAD synthase (glutamine-hydrolysing), EC 6.3.5.1
   ATP + Deamino-NAD+ + L-glutamine + H2O → AMP + L-glutamate(1-) + H+ + NAD+ + Diphosphate  (cytosol)

2. Nicotinate D-ribonucleotide phosphohydrolase, EC 3.1.3.5
   H2O + Nicotinate D-ribonucleotide → Nicotinate D-ribonucleoside + phosphate  (cytosol)
   Genes: g.2675.peg.984 [g442] or g.2675.peg.404 [g3]

3. nucleotide phosphatase, EC 2.4.2.1
   H+ + Nicotinate + alpha-D-Ribose 1-phosphate ⇌ Nicotinate D-ribonucleoside + phosphate  (cytosol)
   Genes: g.2675.peg.899 [g218]

4. NAD(P) transhydrogenase (B-specific), EC 1.6.1.1
   NAD+ + NADPH ⇌ NADH + NADP+  (cytosol)
   Genes: g.2675.peg.2070 [g560] or g.2675.peg.2146 [g561]

5. NMN phosphatase, EC 3.1.3.2
   ADP + H+ + NMN → ATP + N-Ribosylnicotinamide  (cytosol)
   Genes: g.2675.peg.707 [g431] or g.2675.peg.1594 [g433]

6. purine-nucleoside phosphorylase, EC 3.4.2.1
   phosphate + N-Ribosylnicotinamide ⇌ H+ + Nicotinamide + alpha-D-Ribose 1-phosphate  (cytosol)
   Genes: g.2675.peg.899 [g218]

7. NMN synthetase, EC 2.7.4.6
   H+ + Nicotinamide + 5-Phospho-alpha-D-ribose 1-diphosphate → NMN + Diphosphate  (cytosol)
   Genes: g.2675.peg.214 [g434]

Genes: g.2675.peg.707, g.2675.peg.1594, g.2675.peg.214, g.2675.peg.899, g.2675.peg.984, g.2675.peg.404, g.2675.peg.2070, g.2675.peg.2146

Subsystem: NAD Metabolism